Methionine Metabolism in an organism or community that the file does not name
Subsystem of SRR9220375.asm1 (Gibbons-Lab/2021_microbiome_course_data), a genome-scale metabolic model of an organism or community that the file does not name. It holds 30 reactions and 35 genes.
The model file names no subsystems; reactions are grouped by the subsystem or pathway that their identifiers have in BiGG, VMH, KEGG or MetaCyc, so a group may be only a fragment of its pathway.

1. Acireductone dioxygenase, EC 1.13.11.54
   1,2-Dihydroxy-5-(methylthio)pent-1-en-3-one + O2 → 4-Methylthio-2-oxobutanoate + Formate + H+  (cytosol)

2. Methionine transaminase, EC 2.6.1.5, 2.6.1.57
   4-Methylthio-2-oxobutanoate + L-Glutamate ⇌ 2-Oxoglutarate + H+ + L-Methionine  (cytosol)
   Genes: k141_209_2 or k141_925_91

3. Methionine adenosyltransferase, EC 2.5.1.6
   ATP + H2O + L-Methionine → S-Adenosyl-L-methionine + Phosphate + Diphosphate  (cytosol)
   Genes: k141_239_1 or k141_695_28 or k141_719_1 or (k141_224_6 and k141_695_28)

4. Cytosine 5 methyltransferase, EC 2.1.1.37
   S-Adenosyl-L-methionine + Cytosine ⇌ 5-Methylcytosine + S-Adenosyl-L-homocysteine + H+  (cytosol)
   Genes: k141_1334_26 or k141_606_153

5. S-adenosylhomocysteine nucleosidase, EC 3.2.2.9
   S-Adenosyl-L-homocysteine + H2O → Adenine + S-Ribosyl-L-homocysteine  (cytosol)
   Genes: k141_1531_203 or k141_1531_204

6. S-ribosylhomocysteine cleavage enzyme, EC 4.4.1.21
   S-Ribosyl-L-homocysteine → 4,5-dihydroxy-2,3-pentanedione + L-Homocysteine  (cytosol)
   Genes: k141_695_289

7. 4,5-dihydroxy-2,3-pentanedione cyclization (spontaneous)
   4,5-dihydroxy-2,3-pentanedione → (2R,4S)-2-methyl-2,4-dihydroxydihydrofuran-3-one  (cytosol)
   Genes: none (spontaneous)

8. (2R,4S)-2-methyl-2,3,3,4-tetrahydroxytetrahydrofuran synthesis (spontaneous)
   H2O + (2R,4S)-2-methyl-2,4-dihydroxydihydrofuran-3-one → (2R,4S)-2-methyl-2,3,3,4-tetrahydroxytetrahydrofuran  (cytosol)
   Genes: none (spontaneous)

9. Adenosylhomocysteinase, EC 3.3.1.1
   S-Adenosyl-L-homocysteine + H2O ⇌ Adenosine + L-Homocysteine  (cytosol)
   Genes: k141_1531_203 or k141_1620_4

10. Cystathionine beta synthase, EC 4.2.1.22
   L-Homocysteine + L-Serine → L-Cystathionine + H2O  (cytosol)
   Genes: k141_550_167 or k141_711_1

11. Cystathionine g lyase, EC 4.4.1.1
   L-Cystathionine + H2O → 2-Oxobutanoate + L-Cysteine + Ammonium  (cytosol)
   Genes: k141_1590_2 or k141_685_84

12. Metb1 (rev), EC 2.5.1.48
   O Acetyl L homoserine + L-Cysteine ⇌ Acetate + L-Cystathionine + H+  (cytosol)
   Genes: k141_685_84

13. HCYSS2
   Acetate + H+ + L-Homocysteine + Sulfite + Oxidized thioredoxin → O Acetyl L homoserine + Reduced thioredoxin + Thiosulfate  (cytosol)
   Genes: k141_534_4

14. O acetylhomoserine  thiol  lyase, EC 2.5.1.49
   O Acetyl L homoserine + Methanethiol → Acetate + H+ + L-Methionine  (cytosol)
   Genes: k141_534_4 or (k141_1590_2 and k141_550_167)

15. Methionine g lyase, EC 4.4.1.11
   H2O + L-Methionine → 2-Oxobutanoate + Methanethiol + Ammonium  (cytosol)
   Genes: k141_1590_2 or k141_534_4 or k141_685_84

16. MS_1
   L-Homocysteine + 5 Methyltetrahydropteroyltri L glutamate C25H36N8O12 ⇌ Tetrahydropteroyltri L glutamate C24H34N8O12 + L-Methionine  (cytosol)
   Genes: k141_550_281

17. O acetylhomoserine  thiol  lyase, EC 2.5.1.49
   O Acetyl L homoserine + Hydrogen sulfide → Acetate + H+ + L-Homocysteine  (cytosol)
   Genes: k141_1590_2 or k141_534_4 or k141_685_84

18. Homocysteine S-methyltransferase, EC 2.1.1.10
   S-Adenosyl-L-methionine + L-Homocysteine → S-Adenosyl-L-homocysteine + H+ + L-Methionine  (cytosol)
   Genes: k141_1531_119 or k141_925_137

19. Homocysteine Methyltransferase, EC 2.1.1.10
   L-Homocysteine + S-Methyl-L-methionine → H+ + 2 L-Methionine  (cytosol)

20. Methionine synthase, EC 2.1.1.13
   5-Methyltetrahydrofolate + L-Homocysteine → H+ + L-Methionine + 5,6,7,8-Tetrahydrofolate  (cytosol)
   Genes: k141_1374_63 or k141_925_137 or (k141_1374_63 and k141_925_137)

21. 5 methyltetrahydropteroyltriglutamate homocysteine S methyltransferase, EC 2.1.1.14
   L-Homocysteine + 5 Methyltetrahydropteroyltri L glutamate C25H36N8O12 → Tetrahydropteroyltri L glutamate C24H34N8O12 + L-Methionine  (cytosol)
   Genes: k141_1374_63

22. O succinylhomoserine lyase  H2S, EC 2.5.1.-, 2.5.1.48
   Hydrogen sulfide + O-Succinyl-L-homoserine ⇌ L-Homocysteine + Succinate + H+  (cytosol)
   Genes: k141_534_4 or k141_685_84

23. O-succinylhomoserine lyase (H2S), EC 2.5.1.-, 2.5.1.48
   Hydrogen sulfide + O-Succinyl-L-homoserine ⇌ H+ + L-Homocysteine + Succinate  (cytosol)
   Genes: k141_1590_2 or k141_534_4 or k141_685_84

24. L-methionine-S-oxide reductase, EC 1.8.4.13, 1.8.4.14
   L-Methionine Sulfoxide + Reduced thioredoxin → H2O + L-Methionine + Oxidized thioredoxin  (cytosol)
   Genes: k141_1073_30 or k141_1375_7 or (k141_1073_30 and k141_1320_8) or (k141_1073_30 and k141_1374_15) or (k141_1073_30 and k141_550_312) or (k141_1206_329 and k141_1320_8) or (k141_1206_329 and k141_1374_15) or (k141_1206_329 and k141_550_312) or (k141_1374_15 and k141_203_14) or (k141_203_14 and k141_550_312)

25. L-methionine-R-sulfoxide reductase, EC 1.8.4.14
   L-methionine-R-sulfoxide + Reduced thioredoxin → H2O + L-Methionine + Oxidized thioredoxin  (cytosol)
   Genes: k141_1206_280 or k141_1374_15 or k141_1375_7 or k141_550_312 or (k141_1073_30 and k141_1320_8) or (k141_1073_30 and k141_1374_15) or (k141_1073_30 and k141_550_312) or (k141_1206_280 and k141_1374_15) or (k141_1206_280 and k141_550_312) or (k141_1206_329 and k141_1320_8) or (k141_1206_329 and k141_1374_15) or (k141_1206_329 and k141_550_312)

26. Cystathionine b-lyase, EC 4.4.1.8
   L-Cystathionine + H2O → L-Homocysteine + Ammonium + Pyruvate  (cytosol)
   Genes: k141_1206_85 or k141_1605_2 or k141_685_84 or k141_695_137 or k141_972_6

27. O-succinylhomoserine lyase (L-cysteine), EC 2.5.1.48
   L-Cysteine + O-Succinyl-L-homoserine → L-Cystathionine + H+ + Succinate  (cytosol)
   Genes: k141_1590_2 or k141_534_4 or k141_685_84

28. Homoserine O trans acetylase, EC 2.3.1.31
   Acetyl-CoA + L-Homoserine → O Acetyl L homoserine + CoA  (cytosol)
   Genes: k141_534_4 or k141_925_142

29. Homoserine O-succinyltransferase, EC 2.3.1.46
   L-Homoserine + Succinyl-CoA → CoA + O-Succinyl-L-homoserine  (cytosol)
   Genes: k141_191_1 or k141_925_142

30. O succinylhomoserine lyase  elimination   reversible, EC 2.5.1.48, 4.2.99.9
   H2O + O-Succinyl-L-homoserine → 2-Oxobutanoate + H+ + Ammonium + Succinate  (cytosol)
   Genes: k141_685_84